One subsystem of EMBL GEMs Prevotella timonensis 4401737 DSM 22865 JCM 15640, a genome-scale metabolic model of Prevotella timonensis 4401737 DSM 22865 JCM 15640: 4 reactions and 4 genes.
The model file names no subsystems; reactions are grouped by the subsystem or pathway that their identifiers have in BiGG, VMH, KEGG or MetaCyc, so a group may be only a fragment of its pathway.

- L-Malate + NADP+ => CO2 + NADPH + Pyruvate in the cytosol. Malic enzyme (NADP) (EC 1.1.1.40), encoded by BN35_RS11350 [WP_025072334_1].
- H2O + Diphosphate => H+ + 2 Phosphate in the cytosol. Inorganic diphosphatase (EC 3.6.1.1), encoded by surE [WP_025071513_1] or BN35_RS06385 [WP_025072065_1].
- H2O + Inorganic triphosphate => H+ + Phosphate + Diphosphate in the cytosol. Inorganic triphosphatase (EC 3.6.1.25), encoded by surE [WP_025071513_1] or BN35_RS06385 [WP_025072065_1].
- ATP + Oxaloacetate => ADP + CO2 + Phosphoenolpyruvate in the cytosol. Phosphoenolpyruvate carboxykinase (EC 4.1.1.49), encoded by pckA [WP_025071775_1].

Subsystem: Anaplerotic Reactions